Glyoxylate and dicarboxylate metabolism in Lactobacillus crispatus
Subsystem of Lactobacillus crispatus FB077-07 (Tjmoutinho/Lactobacillus), a genome-scale metabolic model of Lactobacillus crispatus. It holds 5 reactions and 5 genes.
The model file names no subsystems; reactions are grouped by the subsystem or pathway that their identifiers have in BiGG, VMH, KEGG or MetaCyc, so a group may be only a fragment of its pathway.

1. 4-hydroxy-2-oxoglutarate glyoxylate-lyase (pyruvate-forming) (rxn00328_c), EC 4.1.3.16, 4.1.3.42
   4-Hydroxy-2-oxoglutarate ⇌ Pyruvate + Glyoxalate  (cytosol)
   Genes: (883092_._3_._peg_._551 and 883092_._3_._peg_._551) or 883092_._3_._peg_._551

2. Glycolate:NADP+ oxidoreductase (rxn00324_c), EC 1.1.1.26, 1.1.1.79
   NADP + Glycolate ⇌ NADPH + Glyoxalate + H+  (cytosol)
   Genes: 883092_._3_._peg_._1422 and 883092_._3_._peg_._1422

3. Glycolate:NAD+ oxidoreductase (rxn00512_c), EC 1.1.1.26, 1.1.1.29, 1.1.99.14
   NAD + Glycolate ⇌ NADH + Glyoxalate + H+  (cytosol)
   Genes: (883092_._3_._peg_._1422 and 883092_._3_._peg_._1422) or 883092_._3_._peg_._1422

4. 2-Phosphoglycolate phosphohydrolase (rxn00980_c), EC 3.1.3.18
   H2O + 2-Phosphoglycolate → Phosphate + Glycolate  (cytosol)
   Genes: 883092_._3_._peg_._272

5. hydroxypyruvate carboxy-lyase (glycolaldehyde-forming) (rxn01014_c), EC 4.1.1.40
   H+ + Hydroxypyruvate ⇌ CO2 + Glycolaldehyde  (cytosol)
   Genes: 883092_._3_._peg_._1349 or 883092_._3_._peg_._1350

Genes: 883092_._3_._peg_._1422, 883092_._3_._peg_._551, 883092_._3_._peg_._272, 883092_._3_._peg_._1349, 883092_._3_._peg_._1350